Bacterial secretion system - Pandoraea pnomenusa
KEGG pathway prb03070
Organism: Pandoraea pnomenusa (Prokaryotes > Bacteria > Betaproteobacteria > Pandoraea)
Projected from a reference pathway through KEGG orthologs, so not all of it need apply to this organism.
Class: Environmental Information Processing > Membrane transport

Gram-negative bacteria secrete a wide range of proteins whose functions include biogenesis of organelles, such as pilli and flagella, nutrient acquisition, virulence, and efflux of drugs and other toxins. Six distinct secretion systems have been shown to mediate protein export through the inner and outer membranes of Gram-negative bacteria. These pathways are highly conserved throughout the Gram-negative bacterial species. In Gram-positive bacteria, secreted proteins are commonly translocated across the single membrane by the Sec pathway or the two-arginine (Tat) pathway.

Genes:
  X636_11310: EscF/YscF/HrpA family type III secretion system needle major subunit [K03221]
  X636_14760: EscF/YscF/HrpA family type III secretion system needle major subunit [K03221]
  X636_14810: EscC/YscC/HrcC family type III secretion system outer membrane ring protein [K03219]
  X636_14775: EscJ/YscJ/HrcJ family type III secretion inner membrane ring protein [K03222]
  X636_14855: EscR/YscR/HrcR family type III secretion system export apparatus protein [K03226]
  X636_14860: EscS/YscS/HrcS family type III secretion system export apparatus protein [K03227]
  X636_14865: EscT/YscT/HrcT family type III secretion system export apparatus protein [K03228]
  X636_11355: EscV/YscV/HrcV family type III secretion system export apparatus protein [K03230]
  X636_14830: EscV/YscV/HrcV family type III secretion system export apparatus protein [K03230]
  X636_14835: EscN/YscN/HrcN family type III secretion system ATPase [K03224; EC 7.4.2.8]
  X636_11375: hypothetical protein [K03225]
  X636_12085: hypothetical protein [K02453]
  X636_12115: hypothetical protein [K02455]
  X636_12075: type II secretion system protein G [K02456]
  X636_12080: general secretion pathway protein GspG [K02456]
  X636_12125: type II secretion system protein GspG [K02456]
  X636_12110: type II secretion system protein E [K02454; EC 7.4.2.8]
  X636_14905: protein-export membrane protein SecD [K03072]
  X636_14900: protein-export membrane protein SecF [K03074]
  X636_09195: preprotein translocase subunit SecE [K03073]
  X636_19645: preprotein translocase subunit SecG [K03075]
  X636_08935: preprotein translocase subunit SecY [K03076]
  X636_14910: preprotein translocase subunit YajC [K03210]
  X636_10580: membrane protein insertase YidC [K03217]
  X636_07805: preprotein translocase subunit SecA [K03070; EC 7.4.2.8]
  X636_13150: signal recognition particle-docking protein FtsY [K03110]
  X636_12960: protein-export chaperone SecB [K03071]
  X636_07365: signal recognition particle protein [K03106; EC 3.6.5.4]
  X636_08595: preprotein translocase subunit TatA [K03116]
  tatB (X636_08590): Sec-independent protein translocase TatB [K03117]
  X636_08585: twin arginine-targeting protein translocase TatC [K03118]
